Pathway: Metabolic pathways - Rhizobium brockwellii (part 6 of 9)
KEGG pathway rbw01100
Organism: Rhizobium brockwellii (Prokaryotes > Bacteria > Alphaproteobacteria > Rhizobium)
The steps and any description are KEGG's general ones. This genome's genes are matched to them by orthology.

## Further reactions
* UDP-N-acetyl-alpha-D-glucosamine <=> UDP-N-acetyl-2-amino-2-deoxy-D-glucuronate. UDP-N-acetyl-alpha-D-glucosamine + 2 NAD+ + H2O <=> UDP-N-acetyl-2-amino-2-deoxy-D-glucuronate + 2 NADH + 2 H+ (R00421, EC 1.1.1.136). Catalysed by UDP-N-acetyl-D-glucosamine dehydrogenase: RLCC275e_28565.
* 1D-myo-Inositol 3-phosphate <=> myo-Inositol. 1D-myo-Inositol 3-phosphate + H2O <=> myo-Inositol + Orthophosphate (R01187, EC 3.1.3.25). Catalysed by myo-inositol-1(or 4)-monophosphatase: RLCC275e_02550, RLCC275e_18190, RLCC275e_30900, RLCC275e_31065.
* Glycerone <=> Glycerone phosphate. ATP + Glycerone <=> ADP + Glycerone phosphate (R01011, EC 2.7.1.29). Catalysed by glycerone kinase: RLCC275e_12390.
* Agmatine <=> Putrescine. Agmatine + H2O <=> Putrescine + Urea (R01157, EC 3.5.3.11). Catalysed by agmatinase: speB (RLCC275e_06670), RLCC275e_10035.
* 5-Hydroxy-L-tryptophan <=> Serotonin. 5-Hydroxy-L-tryptophan <=> Serotonin + CO2 (R02701, EC 4.1.1.28). Catalysed by aromatic-L-amino-acid/L-tryptophan decarboxylase: RLCC275e_26640.
* 3,4-Dihydroxy-L-phenylalanine <=> Dopamine. 3,4-Dihydroxy-L-phenylalanine <=> Dopamine + CO2 (R02080, EC 4.1.1.28). Catalysed by aromatic-L-amino-acid/L-tryptophan decarboxylase: RLCC275e_26640.
* 6-Phospho-D-gluconate <=> 2-Dehydro-3-deoxy-6-phospho-D-gluconate. 6-Phospho-D-gluconate <=> 2-Dehydro-3-deoxy-6-phospho-D-gluconate + H2O (R02036, EC 4.2.1.12). Catalysed by phosphogluconate dehydratase: edd (RLCC275e_01865).
* Sulfate <=> Adenylyl sulfate. ATP + Sulfate <=> Diphosphate + Adenylyl sulfate (R00529, EC 2.7.7.4). Catalysed by sulfate adenylyltransferase subunit 1: cysN (RLCC275e_04500); sulfate adenylyltransferase subunit 2: cysD (RLCC275e_04505).
* 3'-Phosphoadenylyl sulfate <=> Sulfite. Thioredoxin + 3'-Phosphoadenylyl sulfate <=> Thioredoxin disulfide + Sulfite + Adenosine 3',5'-bisphosphate (R02021, EC 1.8.4.8). Catalysed by phosphoadenosine phosphosulfate reductase: RLCC275e_04510.
* Sulfite <=> Hydrogen sulfide. Hydrogen sulfide + 3 NADP+ + 3 H2O <=> Sulfite + 3 NADPH + 3 H+ (R00858, EC 1.8.1.2). Catalysed by sulfite reductase (NADPH) hemoprotein beta-component: RLCC275e_09340.
* 2-Oxo-2,3-dihydrofuran-5-acetate <=> 3-Oxoadipate. 2-Oxo-2,3-dihydrofuran-5-acetate + H2O <=> 3-Oxoadipate (R02991, EC 3.1.1.24). Catalysed by 3-oxoadipate enol-lactonase: pcaD (RLCC275e_28710).
* 1-Acyl-sn-glycerol 3-phosphate <=> Phosphatidate. Phosphatidate + CoA <=> 1-Acyl-sn-glycerol 3-phosphate + Acyl-CoA (R02241, EC 2.3.1.51). Catalysed by 1-acyl-sn-glycerol-3-phosphate acyltransferase: RLCC275e_19840.
* dTDP-4-oxo-6-deoxy-D-glucose <=> dTDP-4-amino-4,6-dideoxy-D-glucose. dTDP-4-amino-4,6-dideoxy-D-glucose + 2-Oxoglutarate <=> dTDP-4-oxo-6-deoxy-D-glucose + L-Glutamate (R02773, EC 2.6.1.33). Catalysed by dTDP-4-amino-4,6-dideoxy-D-glucose transaminase: RLCC275e_06425.
* 3-(Methylthio)propanoyl-CoA <=> 3-(Methylthio)acryloyl-CoA. 3-(Methylthio)propanoyl-CoA + Acceptor <=> 3-(Methylthio)acryloyl-CoA + Reduced acceptor (R11130, EC 1.3.99.41). Catalysed by 3-(methylsulfanyl)propanoyl-CoA dehydrogenase: RLCC275e_01065, RLCC275e_02895.
* Prephenate <=> 3-(4-Hydroxyphenyl)pyruvate. Prephenate + NAD+ <=> 3-(4-Hydroxyphenyl)pyruvate + CO2 + NADH + H+ (R01728, EC 1.3.1.12). Catalysed by cyclohexadieny/prephenate dehydrogenase: RLCC275e_19860.
* Benzyl alcohol <=> Benzaldehyde. Benzyl alcohol + NAD+ <=> Benzaldehyde + NADH + H+ (R01763, EC 1.1.1.90). Catalysed by aryl-alcohol dehydrogenase: RLCC275e_27155.
* L-Arogenate <=> L-Phenylalanine. L-Arogenate <=> L-Phenylalanine + H2O + CO2 (R00691, EC 4.2.1.51). Catalysed by prephenate dehydratase: RLCC275e_22630.
* UDP-glucose <=> UDP-6-sulfoquinovose. UDP-glucose + Sulfite <=> UDP-6-sulfoquinovose + H2O (R05775, EC 3.13.1.1). Catalysed by UDP-sulfoquinovose synthase: RLCC275e_17930.
* GDP-4-dehydro-6-deoxy-D-mannose <=> GDP-L-fucose. GDP-L-fucose + NADP+ <=> GDP-4-dehydro-6-deoxy-D-mannose + NADPH + H+ (R05692, EC 1.1.1.271). Catalysed by GDP-L-fucose synthase: RLCC275e_02235, RLCC275e_31460.
* UDP-glucuronate <=> UDP-D-galacturonate (R01385, EC 5.1.3.6). Catalysed by UDP-glucuronate 4-epimerase: RLCC275e_16740.
* Hexadecanoic acid <=> Palmitoyl-CoA. ATP + Hexadecanoic acid + CoA <=> AMP + Palmitoyl-CoA + Diphosphate (R01280, EC 6.2.1.3). Catalysed by long-chain-fatty-acid---CoA ligase: RLCC275e_00625.
* Ubiquinone + NADH + H+ => Ubiquinol + NAD+. Ubiquinone + NADH + H+ + 4 H+ <=> Ubiquinol + NAD+ + 4 H+ (R11945, EC 7.1.1.2). Catalysed by NADH-quinone oxidoreductase subunit A: RLCC275e_06855; NADH-quinone oxidoreductase subunit B: RLCC275e_06860; NADH-quinone oxidoreductase subunit C: RLCC275e_06865; NADH-quinone oxidoreductase subunit D: RLCC275e_06870; NADH-quinone oxidoreductase subunit E: RLCC275e_06880, RLCC275e_06890; NADH-quinone oxidoreductase subunit F: nuoF (RLCC275e_06885); NADH-quinone oxidoreductase subunit G: RLCC275e_06895; NADH-quinone oxidoreductase subunit H: nuoH (RLCC275e_06900); NADH-quinone oxidoreductase subunit I: nuoI (RLCC275e_06905); NADH-quinone oxidoreductase subunit J: RLCC275e_06910; NADH-quinone oxidoreductase subunit K: nuoK (RLCC275e_06915); NADH-quinone oxidoreductase subunit L: nuoL (RLCC275e_06920); NADH-quinone oxidoreductase subunit M: RLCC275e_06925; NADH-quinone oxidoreductase subunit N: nuoN (RLCC275e_06930).
* D-Ribose 5-phosphate <=> 5-Phospho-alpha-D-ribose 1-diphosphate. ATP + D-Ribose 5-phosphate <=> AMP + 5-Phospho-alpha-D-ribose 1-diphosphate (R01049, EC 2.7.6.1). Catalysed by ribose-phosphate pyrophosphokinase: RLCC275e_15660.
* 2-Oxoadipate <=> Glutaryl-CoA. 2-Oxoadipate + CoA + NAD+ <=> Glutaryl-CoA + CO2 + NADH + H+ (R01933, EC 1.2.1.-). Catalysed by dihydrolipoyl dehydrogenase: lpdA, RLCC275e_20345; 2-oxoglutarate dehydrogenase E2 component (dihydrolipoamide succinyltransferase): odhB.
* 3-Dehydroshikimate <=> 3,4-Dihydroxybenzoate. 3-Dehydroshikimate <=> 3,4-Dihydroxybenzoate + H2O (R01627, EC 4.2.1.118). Catalysed by 3-dehydroshikimate dehydratase: RLCC275e_28645.
* 6-Deoxy-6-sulfo-D-fructose <=> 6-Deoxy-6-sulfo-D-fructose 1-phosphate. ATP + 6-Deoxy-6-sulfo-D-fructose <=> ADP + 6-Deoxy-6-sulfo-D-fructose 1-phosphate (R10970, EC 2.7.1.184). Catalysed by sulfofructose kinase: RLCC275e_23820.
* Malonyl-[acyl-carrier protein] + Hexadecanoyl-[acp] <=> 3-Oxostearoyl-[acp]. Hexadecanoyl-[acp] + Malonyl-[acyl-carrier protein] <=> 3-Oxostearoyl-[acp] + Acyl-carrier protein + CO2 (R07762, EC 2.3.1.179, 2.3.1.41). Catalysed by 3-oxoacyl-[acyl-carrier-protein] synthase I: fabB; 3-oxoacyl-[acyl-carrier-protein] synthase II: fabF, RLCC275e_12020, RLCC275e_12025.
* 3-Oxostearoyl-[acp] <=> (3R)-3-Hydroxyoctadecanoyl-[acyl-carrier protein]. 3-Oxostearoyl-[acp] + NADPH + H+ <=> (3R)-3-Hydroxyoctadecanoyl-[acyl-carrier protein] + NADP+ (R07763, EC 1.1.1.100). Catalysed by 3-oxoacyl-[acyl-carrier protein] reductase: RLCC275e_04000, RLCC275e_05525, fabG, RLCC275e_17300, RLCC275e_18200, RLCC275e_20175, RLCC275e_26230, RLCC275e_29160, RLCC275e_31100, RLCC275e_34205.
* (3R)-3-Hydroxyoctadecanoyl-[acyl-carrier protein] <=> (2E)-Octadecenoyl-[acp]. (3R)-3-Hydroxyoctadecanoyl-[acyl-carrier protein] <=> (2E)-Octadecenoyl-[acp] + H2O (R07764, EC 2.3.1.-, 4.2.1.-). Catalysed by 3-hydroxyacyl-[acyl-carrier-protein] dehydratase: fabZ, RLCC275e_12030.
* (2E)-Octadecenoyl-[acp] <=> Octadecanoyl-[acyl-carrier protein]. (2E)-Octadecenoyl-[acp] + NADH + H+ <=> Octadecanoyl-[acyl-carrier protein] + NAD+ (R07765, EC 1.3.1.9). Catalysed by enoyl-[acyl-carrier protein] reductase I: fabI.
* Retinol <=> Retinal. Retinol + NAD+ <=> Retinal + NADH + H+ (R02124, EC 1.1.1.1). Catalysed by S-(hydroxymethyl)glutathione dehydrogenase / alcohol dehydrogenase: RLCC275e_27235; alcohol dehydrogenase, propanol-preferring: RLCC275e_04850, RLCC275e_15110, adhP (RLCC275e_25805).
* CoA <=> Acyl-carrier protein. CoA + Apo-[acyl-carrier protein] <=> Adenosine 3',5'-bisphosphate + Acyl-carrier protein (R01625, EC 2.7.8.7, 2.7.8.-). Catalysed by holo-[acyl-carrier protein] synthase: RLCC275e_05815; 4'-phosphopantetheinyl transferase: RLCC275e_24810.
* Pantetheine 4'-phosphate <=> Dephospho-CoA. Dephospho-CoA + H2O <=> Pantetheine 4'-phosphate + AMP (R03036, EC 3.6.1.9). Catalysed by nucleoside triphosphate diphosphatase: mazG (RLCC275e_09320).
* Acetoacetyl-CoA <=> Acetoacetate. ATP + Acetoacetate + CoA <=> AMP + Diphosphate + Acetoacetyl-CoA (R01357, EC 6.2.1.16). Catalysed by acetoacetyl-CoA synthetase: RLCC275e_02010.
* Acetoacetyl-CoA <=> (S)-3-Hydroxybutanoyl-CoA. (S)-3-Hydroxybutanoyl-CoA + NADP+ <=> Acetoacetyl-CoA + NADPH + H+ (R01976, EC 1.1.1.157). Catalysed by 3-hydroxybutyryl-CoA dehydrogenase: RLCC275e_19780.
* (S)-3-Hydroxybutanoyl-CoA <=> (R)-3-Hydroxybutanoyl-CoA (R03276, EC 5.1.2.3). Catalysed by 3-hydroxyacyl-CoA dehydrogenase / enoyl-CoA hydratase / 3-hydroxybutyryl-CoA epimerase: RLCC275e_01080.
* (R)-3-Hydroxybutanoyl-CoA <=> Poly-beta-hydroxybutyrate. n (R)-3-Hydroxybutanoyl-CoA <=> Poly-beta-hydroxybutyrate + n CoA (R04254, EC 2.3.1.304). Catalysed by poly[(R)-3-hydroxyalkanoate] polymerase subunit PhaC: phaC (RLCC275e_08885).
* Poly-beta-hydroxybutyrate <=> (R)-3-((R)-3-Hydroxybutanoyloxy)butanoate. Poly-beta-hydroxybutyrate + H2O <=> Poly[(R)-3-hydroxybutanoate]x + (R)-3-((R)-3-Hydroxybutanoyloxy)butanoate (R05118, EC 3.1.1.75). Catalysed by poly(3-hydroxybutyrate) depolymerase: RLCC275e_21970.
* 3-Oxopropanoate <=> beta-Alanine. L-Alanine + 3-Oxopropanoate <=> Pyruvate + beta-Alanine (R00907, EC 2.6.1.18). Catalysed by beta-alanine--pyruvate transaminase: RLCC275e_16015, RLCC275e_25365.
* 3-Oxopropanoate <=> beta-Alanine. beta-Alanine + 2-Oxoglutarate <=> 3-Oxopropanoate + L-Glutamate (R00908, EC 2.6.1.19). Catalysed by 4-aminobutyrate aminotransferase: RLCC275e_22400.
* Propanoyl-CoA <=> Enzyme N6-(S-propyldihydrolipoyl)lysine. Propanoyl-CoA + Enzyme N6-(dihydrolipoyl)lysine <=> CoA + Enzyme N6-(S-propyldihydrolipoyl)lysine (R10998, EC 2.3.1.168). Catalysed by 2-oxoisovalerate dehydrogenase E2 component (dihydrolipoyl transacylase): RLCC275e_32225.
* 2-Chloro-3-oxoadipate <=> 2,5-Dichloro-4-oxohex-2-enedioate. 2,5-Dichloro-4-oxohex-2-enedioate + 2 NADH + 2 H+ <=> 2-Chloro-3-oxoadipate + Hydrochloric acid + 2 NAD+ (R06848, EC 1.3.1.32). Catalysed by maleylacetate reductase: RLCC275e_24320, RLCC275e_25920.
* L-Glutamate <=> L-Glutamine. L-Glutamine + H2O <=> L-Glutamate + Ammonia (R00256, EC 3.5.1.2, 6.3.5.5). Catalysed by glutaminase: RLCC275e_11045; carbamoyl-phosphate synthase large subunit: carB; carbamoyl-phosphate synthase small subunit: carA; phosphoribosylformylglycinamidine synthase subunit PurQ / glutaminase: purQ.
* L-Glutamate <=> D-Glutamate (R00260, EC 5.1.1.3). Catalysed by glutamate racemase: RLCC275e_11070.
* 2-Oxoglutarate <=> L-Glutamate. 2 L-Glutamate + NADP+ <=> L-Glutamine + 2-Oxoglutarate + NADPH + H+ (R00114, EC 1.4.1.13). Catalysed by glutamate synthase (NADPH) large chain: gltB; glutamate synthase (NADPH) small chain: RLCC275e_18500.
* L-Glutamate <=> (S)-1-Pyrroline-5-carboxylate. (S)-1-Pyrroline-5-carboxylate + NAD+ + 2 H2O <=> L-Glutamate + NADH + H+ (R00707, EC 1.2.1.88). Catalysed by RHH-type transcriptional regulator, proline utilization regulon repressor / proline dehydrogenase / delta 1-pyrroline-5-carboxylate dehydrogenase: putA.
* 2-Oxoglutarate <=> L-Glutamate. L-Glutamate + NAD+ + H2O <=> 2-Oxoglutarate + Ammonia + NADH + H+ (R00243, EC 1.4.1.2). Catalysed by glutamate dehydrogenase: RLCC275e_21770.
* Glyoxylate <=> Glycolate. Glycolate + NADP+ <=> Glyoxylate + NADPH + H+ (R00465, EC 1.1.1.79). Catalysed by glyoxylate/hydroxypyruvate reductase: RLCC275e_22870, RLCC275e_25460, RLCC275e_25535, RLCC275e_27660.
* (4R)-4-Hydroxy-2-oxoglutarate <=> L-erythro-4-Hydroxyglutamate. L-erythro-4-Hydroxyglutamate + 2-Oxoglutarate <=> (4R)-4-Hydroxy-2-oxoglutarate + L-Glutamate (R05052, EC 2.6.1.1). Catalysed by aspartate aminotransferase: RLCC275e_15530, RLCC275e_25295, RLCC275e_32800.
* L-erythro-4-Hydroxyglutamate <=> L-1-Pyrroline-3-hydroxy-5-carboxylate. L-1-Pyrroline-3-hydroxy-5-carboxylate + NAD+ + 2 H2O <=> L-erythro-4-Hydroxyglutamate + NADH + H+ (R04444, EC 1.2.1.88). Catalysed by RHH-type transcriptional regulator, proline utilization regulon repressor / proline dehydrogenase / delta 1-pyrroline-5-carboxylate dehydrogenase: putA.
* L-erythro-4-Hydroxyglutamate <=> L-1-Pyrroline-3-hydroxy-5-carboxylate. L-1-Pyrroline-3-hydroxy-5-carboxylate + NADP+ + 2 H2O <=> L-erythro-4-Hydroxyglutamate + NADPH + H+ (R04445, EC 1.2.1.88). Catalysed by RHH-type transcriptional regulator, proline utilization regulon repressor / proline dehydrogenase / delta 1-pyrroline-5-carboxylate dehydrogenase: putA.
* L-erythro-4-Hydroxyglutamate <=> L-4-Hydroxyglutamate semialdehyde. L-erythro-4-Hydroxyglutamate + NADH + H+ <=> L-4-Hydroxyglutamate semialdehyde + NAD+ + H2O (R05051, EC 1.2.1.88). Catalysed by RHH-type transcriptional regulator, proline utilization regulon repressor / proline dehydrogenase / delta 1-pyrroline-5-carboxylate dehydrogenase: putA.
* (4R)-4-Hydroxy-2-oxoglutarate <=> L-erythro-4-Hydroxyglutamate. D-Aspartate + (4R)-4-Hydroxy-2-oxoglutarate <=> Oxaloacetate + L-erythro-4-Hydroxyglutamate (R05053, EC 2.6.1.21). Catalysed by D-alanine transaminase: RLCC275e_09305.
* Glyoxylate <=> Glycolate. Glycolate + Acceptor <=> Glyoxylate + Reduced acceptor (R00476, EC 1.1.99.14). Catalysed by glycolate dehydrogenase FAD-linked subunit: RLCC275e_02360; glycolate dehydrogenase FAD-binding subunit: glcE; glycolate dehydrogenase iron-sulfur subunit: glcF.
* Pyridoxine <=> Pyridoxine phosphate. ATP + Pyridoxine <=> ADP + Pyridoxine phosphate (R01909, EC 2.7.1.35). Catalysed by pyridoxine kinase: pdxY (RLCC275e_21760).
* Hydroxypyruvate <=> 2-Hydroxy-3-oxopropanoate (R01394, EC 5.3.1.22). Catalysed by hydroxypyruvate isomerase: RLCC275e_17365, hyi (RLCC275e_17400), RLCC275e_27430.
* Glycine <=> L-2-Amino-3-oxobutanoic acid. Acetyl-CoA + Glycine <=> CoA + L-2-Amino-3-oxobutanoic acid (R00371, EC 2.3.1.29). Catalysed by glycine C-acetyltransferase: RLCC275e_15335.
* Glycine <=> L-Threonine. L-Threonine <=> Glycine + Acetaldehyde (R00751, EC 4.1.2.48). Catalysed by threonine aldolase: RLCC275e_18510.
* L-Threonine <=> L-2-Amino-3-oxobutanoic acid. L-Threonine + NAD+ <=> L-2-Amino-3-oxobutanoic acid + NADH + H+ (R01465, EC 1.1.1.103). Catalysed by threonine 3-dehydrogenase: tdh (RLCC275e_15330).
* alpha-Aminopropiononitrile <=> Alanine. alpha-Aminopropiononitrile + 2 H2O <=> Alanine + Ammonia (R03542, EC 3.5.5.1). Catalysed by nitrilase: RLCC275e_01410.
* gamma-Amino-gamma-cyanobutanoate <=> Glutamate. gamma-Amino-gamma-cyanobutanoate + 2 H2O <=> Glutamate + Ammonia (R01887, EC 3.5.5.1). Catalysed by nitrilase: RLCC275e_01410.
* L-Aspartate <=> D-Aspartate (R00491, EC 5.1.1.13). Catalysed by aspartate racemase: RLCC275e_13945.
* Acetate <=> Acetyl adenylate. ATP + Acetate <=> Diphosphate + Acetyl adenylate (R00316, EC 6.2.1.1). Catalysed by acetyl-CoA synthetase: RLCC275e_19675, acs.
* Acetyl adenylate <=> Acetyl-CoA. Acetyl adenylate + CoA <=> AMP + Acetyl-CoA (R00236, EC 6.2.1.1). Catalysed by acetyl-CoA synthetase: RLCC275e_19675, acs.
* Acetaldehyde <=> Acetate. Acetaldehyde + NAD+ + H2O <=> Acetate + NADH + H+ (R00710, EC 1.2.1.3). Catalysed by aldehyde dehydrogenase (NAD+): RLCC275e_11660, RLCC275e_26030, RLCC275e_27650.
* Acetaldehyde <=> Acetate. Acetaldehyde + NADP+ + H2O <=> Acetate + NADPH + H+ (R00711, EC 1.2.1.-). Catalysed by aldehyde dehydrogenase: RLCC275e_19475.
* Methylphosphonate <=> alpha-D-Ribose 1-methylphosphonate 5-triphosphate. ATP + Methylphosphonate <=> alpha-D-Ribose 1-methylphosphonate 5-triphosphate + Adenine (R10185, EC 2.7.8.37). Catalysed by alpha-D-ribose 1-methylphosphonate 5-triphosphate synthase subunit PhnL: phnL (RLCC275e_22785); alpha-D-ribose 1-methylphosphonate 5-triphosphate synthase subunit PhnI: RLCC275e_22800; alpha-D-ribose 1-methylphosphonate 5-triphosphate synthase subunit PhnH: phnH (RLCC275e_22805); alpha-D-ribose 1-methylphosphonate 5-triphosphate synthase subunit PhnG: phnG (RLCC275e_22810).
* alpha-D-Ribose 1-methylphosphonate 5-triphosphate <=> alpha-D-Ribose 1-methylphosphonate 5-phosphate. alpha-D-Ribose 1-methylphosphonate 5-triphosphate + H2O <=> alpha-D-Ribose 1-methylphosphonate 5-phosphate + Diphosphate (R10186, EC 3.6.1.63). Catalysed by alpha-D-ribose 1-methylphosphonate 5-triphosphate diphosphatase: RLCC275e_06250, RLCC275e_22750.
* alpha-D-Ribose 1-methylphosphonate 5-phosphate <=> alpha-D-Ribose 1,2-cyclic phosphate 5-phosphate. alpha-D-Ribose 1-methylphosphonate 5-phosphate + S-Adenosyl-L-methionine + Reduced acceptor <=> alpha-D-Ribose 1,2-cyclic phosphate 5-phosphate + Methane + L-Methionine + 5'-Deoxyadenosine + Acceptor (R10204, EC 4.7.1.1). Catalysed by alpha-D-ribose 1-methylphosphonate 5-phosphate C-P lyase: RLCC275e_22795.
* alpha-D-Ribose 1,2-cyclic phosphate 5-phosphate <=> D-Ribose 1,5-bisphosphate. alpha-D-Ribose 1,2-cyclic phosphate 5-phosphate + H2O <=> D-Ribose 1,5-bisphosphate (R10205, EC 3.1.4.55). Catalysed by phosphoribosyl 1,2-cyclic phosphate phosphodiesterase: RLCC275e_10195.
* D-Ribose 1,5-bisphosphate <=> 5-Phospho-alpha-D-ribose 1-diphosphate. D-Ribose 1,5-bisphosphate + ATP <=> 5-Phospho-alpha-D-ribose 1-diphosphate + ADP (R06836, EC 2.7.4.23). Catalysed by ribose 1,5-bisphosphokinase: phnN (RLCC275e_22745).
* (S)-Lactate <=> Lactoyl-CoA. Lactoyl-CoA + Propanoate <=> (S)-Lactate + Propanoyl-CoA (R01449, EC 2.8.3.1). Catalysed by propionate CoA-transferase: RLCC275e_07585.
* Pyruvate <=> (R)-Lactate. (R)-Lactate + 2 Ferricytochrome c <=> Pyruvate + 2 Ferrocytochrome c + 2 H+ (R00197, EC 1.1.2.4). Catalysed by D-lactate dehydrogenase (cytochrome): RLCC275e_14180.
* Acetyl phosphate <=> Acetate. Acetyl phosphate + H2O <=> Acetate + Orthophosphate (R00317, EC 3.6.1.7). Catalysed by acylphosphatase: RLCC275e_11410.
* Pyruvate <=> Acetyl-CoA. Pyruvate + CoA + NAD+ <=> Acetyl-CoA + CO2 + NADH + H+ (R00209, EC 1.2.1.104). Catalysed by pyruvate dehydrogenase E1 component subunit alpha: pdhA (RLCC275e_09205); pyruvate dehydrogenase E1 component subunit beta: RLCC275e_09210; dihydrolipoyl dehydrogenase: lpdA, RLCC275e_20345; pyruvate dehydrogenase E2 component (dihydrolipoyllysine-residue acetyltransferase): RLCC275e_09215.
* Pyruvate <=> L-Cysteine. L-Cysteine + H2O <=> Hydrogen sulfide + Pyruvate + Ammonia (R00782, EC 4.4.1.13). Catalysed by cysteine-S-conjugate beta-lyase: RLCC275e_09030.
* L-Cystine <=> Thiocysteine. L-Cystine + H2O <=> Pyruvate + Ammonia + Thiocysteine (R02408, EC 4.4.1.13). Catalysed by cysteine-S-conjugate beta-lyase: RLCC275e_09030.
* L-Cysteate <=> 3-Sulfopyruvate. L-Cysteate + 2-Oxoglutarate <=> 3-Sulfopyruvate + L-Glutamate (R02433, EC 2.6.1.1). Catalysed by aspartate aminotransferase: RLCC275e_15530, RLCC275e_25295, RLCC275e_32800.
* Pyruvate <=> D-Alanine. D-Alanine + 2-Oxoglutarate <=> Pyruvate + D-Glutamate (R01148, EC 2.6.1.21). Catalysed by D-alanine transaminase: RLCC275e_09305.
* D-Alanine <=> D-Alanyl-D-alanine. ATP + 2 D-Alanine <=> ADP + Orthophosphate + D-Alanyl-D-alanine (R01150, EC 6.3.2.4). Catalysed by D-alanine-D-alanine ligase: RLCC275e_11955, RLCC275e_14380.
* Pyruvate <=> D-Alanine. D-Amino acid + Pyruvate <=> 2-Oxo acid + D-Alanine (R01344, EC 2.6.1.21). Catalysed by D-alanine transaminase: RLCC275e_09305.
* Pyruvate <=> Mercaptopyruvate. Mercaptopyruvate + Thioredoxin <=> Hydrogen sulfide + Pyruvate + Thioredoxin disulfide (R03105, EC 2.8.1.2). Catalysed by thiosulfate/3-mercaptopyruvate sulfurtransferase: sseA (RLCC275e_07965).
* 3-Sulfinylpyruvate <=> 3-Sulfino-L-alanine. 3-Sulfino-L-alanine + 2-Oxoglutarate <=> 3-Sulfinylpyruvate + L-Glutamate (R02619, EC 2.6.1.1). Catalysed by aspartate aminotransferase: RLCC275e_15530, RLCC275e_25295, RLCC275e_32800.
* L-Cysteine + [Enzyme]-cysteine <=> [Enzyme]-S-sulfanylcysteine. [Enzyme]-cysteine + L-Cysteine <=> [Enzyme]-S-sulfanylcysteine + L-Alanine (R07460, EC 2.8.1.7). Catalysed by cysteine desulfurase: RLCC275e_10810.
* Mercaptopyruvate <=> L-Cysteine. L-Cysteine + 2-Oxoglutarate <=> Mercaptopyruvate + Glutamate (R00896, EC 2.6.1.1). Catalysed by aspartate aminotransferase: RLCC275e_15530, RLCC275e_25295, RLCC275e_32800.
* Methylglyoxal <=> Hydroxyacetone. Methylglyoxal + NADH + H+ <=> Hydroxyacetone + NAD+ (R10718, EC 1.1.1.-). Catalysed by methylglyoxal reductase: RLCC275e_28175.
* Phosphoenolpyruvate <=> Pyruvate. Nucleoside triphosphate + Pyruvate <=> NDP + Phosphoenolpyruvate (R02320, EC 2.7.1.40). Catalysed by pyruvate kinase: pyk.
* Oxaloacetate <=> L-Aspartate. L-Aspartate + H2O + Oxygen <=> Oxaloacetate + Ammonia + Hydrogen peroxide (R00357, EC 1.4.3.16). Catalysed by L-aspartate oxidase: RLCC275e_30540.
* Glyoxylate <=> Glycolate. Glycolate + NAD+ <=> Glyoxylate + NADH + H+ (R00717, EC 1.1.1.26). Catalysed by glyoxylate reductase: RLCC275e_22660.
* 2-Oxoglutarate <=> Succinyl-CoA. 2-Oxoglutarate + CoA + NAD+ <=> Succinyl-CoA + CO2 + NADH + H+ (R08549, EC 1.2.1.105). Catalysed by 2-oxoglutarate dehydrogenase E1 component: RLCC275e_20375; dihydrolipoyl dehydrogenase: lpdA, RLCC275e_20345; 2-oxoglutarate dehydrogenase E2 component (dihydrolipoamide succinyltransferase): odhB.
* D-Glutamate <=> D-Glutamine. D-Glutamine + H2O <=> D-Glutamate + Ammonia (R01579, EC 3.5.1.2). Catalysed by glutaminase: RLCC275e_11045; phosphoribosylformylglycinamidine synthase subunit PurQ / glutaminase: purQ.
* Long-chain acyl-[acyl-carrier protein] <=> 5'-Methylthioadenosine. Acyl-[acyl-carrier protein] + S-Adenosyl-L-methionine <=> Acyl-carrier protein + 5'-Methylthioadenosine + N-Acyl-L-homoserine lactone (R08940, EC 2.3.1.184). Catalysed by acyl homoserine lactone synthase: RLCC275e_14825; acyl homoserine lactone synthase: RLCC275e_33690; acyl homoserine lactone synthase: RLCC275e_34380.
* Succinate semialdehyde <=> 2,4-Dihydroxyhept-2-enedioate. Succinate semialdehyde + Pyruvate <=> 2,4-Dihydroxyhept-2-enedioate (R01647, EC 4.1.2.52). Catalysed by 4-hydroxy-2-oxoheptanedioate aldolase: hpaI (RLCC275e_26620), RLCC275e_29540.
* 2-Hydroxy-6-oxoocta-2,4,7-trienoate <=> 3-Vinylcatechol. 3-Vinylcatechol + Oxygen <=> 2-Hydroxy-6-oxoocta-2,4,7-trienoate (R05404, EC 1.13.11.2). Catalysed by catechol 2,3-dioxygenase: RLCC275e_05050, RLCC275e_25520.
* 2-Methylpropanoyl-CoA <=> 2-Methylprop-2-enoyl-CoA. 2-Methylpropanoyl-CoA + Acceptor <=> 2-Methylprop-2-enoyl-CoA + Reduced acceptor (R02661, EC 1.3.8.1, 1.3.8.7). Catalysed by butyryl-CoA dehydrogenase: RLCC275e_32210; acyl-CoA dehydrogenase: RLCC275e_21195, RLCC275e_32495.
* 2-Methylprop-2-enoyl-CoA <=> (S)-3-Hydroxyisobutyryl-CoA. 2-Methylprop-2-enoyl-CoA + H2O <=> (S)-3-Hydroxyisobutyryl-CoA (R04224, EC 4.2.1.17). Catalysed by enoyl-CoA hydratase: RLCC275e_23770; 3-hydroxyacyl-CoA dehydrogenase / enoyl-CoA hydratase / 3-hydroxybutyryl-CoA epimerase: RLCC275e_01080.
* (S)-3-Hydroxyisobutyrate <=> (S)-Methylmalonate semialdehyde. (S)-3-Hydroxyisobutyrate + NAD+ <=> (S)-Methylmalonate semialdehyde + NADH + H+ (R05066, EC 1.1.1.31). Catalysed by 3-hydroxyisobutyrate dehydrogenase: mmsB (RLCC275e_29405).
* (S)-Methylmalonate semialdehyde <=> Propanoyl-CoA. (S)-Methylmalonate semialdehyde + CoA + NAD+ <=> Propanoyl-CoA + CO2 + NADH + H+ (R00935, EC 1.2.1.27). Catalysed by malonate-semialdehyde dehydrogenase (acetylating) / methylmalonate-semialdehyde dehydrogenase: RLCC275e_02050.
* (S)-Methylmalonate semialdehyde <=> Methylmalonate. (S)-Methylmalonate semialdehyde + NAD+ + H2O <=> Methylmalonate + NADH + H+ (R03869, EC 1.2.1.3). Catalysed by aldehyde dehydrogenase (NAD+): RLCC275e_11660, RLCC275e_26030, RLCC275e_27650.
* (S)-Methylmalonate semialdehyde <=> L-3-Aminoisobutanoate. L-Alanine + (S)-Methylmalonate semialdehyde <=> Pyruvate + L-3-Aminoisobutanoate (R04187, EC 2.6.1.18). Catalysed by beta-alanine--pyruvate transaminase: RLCC275e_16015, RLCC275e_25365.
* 2-Methylpropanoyl-CoA <=> [Dihydrolipoyllysine-residue (2-methylpropanoyl)transferase] S-(2-methylpropanoyl)dihydrolipoyllysine. 2-Methylpropanoyl-CoA + Enzyme N6-(dihydrolipoyl)lysine <=> CoA + [Dihydrolipoyllysine-residue (2-methylpropanoyl)transferase] S-(2-methylpropanoyl)dihydrolipoyllysine (R02662, EC 2.3.1.168). Catalysed by 2-oxoisovalerate dehydrogenase E2 component (dihydrolipoyl transacylase): RLCC275e_32225.
* Phosphatidylcholine <=> Phosphatidate. Phosphatidylcholine + H2O <=> Phosphatidate + Choline (R01310, EC 3.1.4.4). Catalysed by phospholipase D1/2: RLCC275e_28125.
* D-Phenylalanine <=> Phenylpyruvate. D-Phenylalanine + H2O + Quinone <=> Phenylpyruvate + Ammonia + Hydroquinone (R01374, EC 1.4.5.1). Catalysed by D-amino-acid dehydrogenase: RLCC275e_12480, RLCC275e_25335.
* Phenylpyruvate <=> 2-Hydroxyphenylacetate. Phenylpyruvate + Oxygen <=> 2-Hydroxyphenylacetate + CO2 (R01372, EC 1.13.11.27). Catalysed by 4-hydroxyphenylpyruvate dioxygenase: hppD.
* D-Phenylalanine <=> Phenylpyruvate. D-Phenylalanine + 2-Oxoglutarate <=> Phenylpyruvate + D-Glutamate (R01582, EC 2.6.1.21). Catalysed by D-alanine transaminase: RLCC275e_09305.
* 2-Phenylacetamide <=> Phenylacetic acid. 2-Phenylacetamide + H2O <=> Phenylacetic acid + Ammonia (R02540, EC 3.5.1.4). Catalysed by amidase: RLCC275e_24960, RLCC275e_29805, RLCC275e_31130.
* Benzene-1,2,4-triol <=> 2-Maleylacetate. Benzene-1,2,4-triol + Oxygen <=> 2-Maleylacetate (R03891, EC 1.13.11.37). Catalysed by hydroxyquinol 1,2-dioxygenase: RLCC275e_24315, RLCC275e_25955.
* Benzene-1,2,4-triol <=> 3-Hydroxy-cis,cis-muconate. Benzene-1,2,4-triol + Oxygen <=> 3-Hydroxy-cis,cis-muconate (R04061, EC 1.13.11.37). Catalysed by hydroxyquinol 1,2-dioxygenase: RLCC275e_24315, RLCC275e_25955.
* 3-Fumarylpyruvate <=> Fumarate + Pyruvate. 3-Fumarylpyruvate + H2O <=> Fumarate + Pyruvate (R01085, EC 3.7.1.20). Catalysed by fumarylpyruvate hydrolase: RLCC275e_13675.
* L-Phenylalanine <=> N-Acetyl-L-phenylalanine. Acetyl-CoA + L-Phenylalanine <=> CoA + N-Acetyl-L-phenylalanine (R00693, EC 2.3.1.53). Catalysed by L-phenylalanine/L-methionine N-acetyltransferase: RLCC275e_14335.
* L-Phenylalanine <=> 2-Phenylacetamide. L-Phenylalanine + Oxygen <=> 2-Phenylacetamide + CO2 (R00698, EC 1.11.1.21). Catalysed by catalase-peroxidase: katG (RLCC275e_25055).
* L-Phenylalanine <=> Phenethylamine. L-Phenylalanine <=> Phenethylamine + CO2 (R00699, EC 4.1.1.28). Catalysed by aromatic-L-amino-acid/L-tryptophan decarboxylase: RLCC275e_26640.
* L-Phenylalanine <=> L-Tyrosine. Tetrahydrobiopterin + L-Phenylalanine + Oxygen <=> Dihydrobiopterin + L-Tyrosine + H2O (R01795, EC 1.14.16.1). Catalysed by phenylalanine-4-hydroxylase: RLCC275e_07775.
* 4-Hydroxyphenylacetate <=> 3,4-Dihydroxyphenylacetate. 4-Hydroxyphenylacetate + Oxygen + NADH + H+ <=> 3,4-Dihydroxyphenylacetate + NAD+ + H2O (R02698, EC 1.14.14.9). Catalysed by 4-hydroxyphenylacetate 3-monooxygenase: RLCC275e_26710.
* Mandelonitrile <=> Prunasin. Prunasin + H2O <=> Mandelonitrile + D-Glucose (R02558, EC 3.2.1.21). Catalysed by beta-glucosidase: RLCC275e_24920, RLCC275e_26475; beta-glucosidase: RLCC275e_18950.
* Prunasin <=> Amygdalin. Prunasin + D-Glucose <=> Amygdalin + H2O (R02985, EC 3.2.1.21). Catalysed by beta-glucosidase: RLCC275e_24920, RLCC275e_26475; beta-glucosidase: RLCC275e_18950.
* Isoquercitrin <=> Rutin. Rutin + H2O <=> Isoquercitrin + beta-L-Rhamnose (R13063, EC 3.2.1.40). Catalysed by alpha-L-rhamnosidase: RLCC275e_32075.
* Quercetin <=> Isoquercitrin. Isoquercitrin + H2O <=> Quercetin + beta-D-Glucose (R13065, EC 3.2.1.21). Catalysed by beta-glucosidase: RLCC275e_24920, RLCC275e_26475; beta-glucosidase: RLCC275e_18950.
* Feruloyl-CoA <=> 4-Hydroxy-3-methoxyphenyl-beta-hydroxypropanoyl-CoA. Feruloyl-CoA + H2O <=> 4-Hydroxy-3-methoxyphenyl-beta-hydroxypropanoyl-CoA (R05772, EC 4.1.2.61). Catalysed by feruloyl-CoA hydratase/lyase: RLCC275e_27150.
* 4-Hydroxy-3-methoxyphenyl-beta-hydroxypropanoyl-CoA <=> 4-Hydroxy-3-methoxy-benzaldehyde. 4-Hydroxy-3-methoxyphenyl-beta-hydroxypropanoyl-CoA <=> 4-Hydroxy-3-methoxy-benzaldehyde + Acetyl-CoA (R05773, EC 4.1.2.61). Catalysed by feruloyl-CoA hydratase/lyase: RLCC275e_27150.
* Ferulate <=> Feruloyl-CoA. Ferulate + CoA + ATP <=> Feruloyl-CoA + Products of ATP breakdown (R05744, EC 6.2.1.34). Catalysed by trans-feruloyl-CoA synthase: RLCC275e_27145.
* 4-Coumaryl alcohol <=> p-Hydroxyphenyl lignin (R04007, EC 1.11.1.21). Catalysed by catalase-peroxidase: katG.
* Coniferyl alcohol <=> Guaiacyl lignin (R02596, EC 1.11.1.21). Catalysed by catalase-peroxidase: katG.
* Sinapyl alcohol <=> Syringyl lignin (R03919, EC 1.11.1.21). Catalysed by catalase-peroxidase: katG.
* Itaconate <=> Itaconyl-CoA. ATP + Itaconate + CoA <=> ADP + Orthophosphate + Itaconyl-CoA (R02404, EC 6.2.1.5). Catalysed by succinyl-CoA synthetase alpha subunit: sucD; succinyl-CoA synthetase beta subunit: sucC.
* Glycerone phosphate <=> Methylglyoxal. Glycerone phosphate <=> Methylglyoxal + Orthophosphate (R01016, EC 4.2.3.3). Catalysed by methylglyoxal synthase: RLCC275e_22840.
* 2-Deoxy-5-keto-D-gluconic acid 6-phosphate <=> 2-Deoxy-5-keto-D-gluconic acid. 2-Deoxy-5-keto-D-gluconic acid + ATP <=> 2-Deoxy-5-keto-D-gluconic acid 6-phosphate + ADP (R05661, EC 2.7.1.92). Catalysed by 5-dehydro-2-deoxygluconokinase: iolC (RLCC275e_05740).
* D-Fructose 6-phosphate <=> D-Fructose 1,6-bisphosphate. Diphosphate + D-Fructose 6-phosphate <=> Orthophosphate + D-Fructose 1,6-bisphosphate (R00764, EC 2.7.1.90). Catalysed by diphosphate-dependent phosphofructokinase: RLCC275e_14490.
* D-Ribulose 5-phosphate <=> D-Ribulose. ATP + D-Ribulose <=> ADP + D-Ribulose 5-phosphate (R01526, EC 2.7.1.47). Catalysed by D-ribulokinase: RLCC275e_19195, RLCC275e_31490.
* D-Ribulose <=> Ribitol. Ribitol + NAD+ <=> D-Ribulose + NADH + H+ (R01895, EC 1.1.1.56). Catalysed by ribitol 2-dehydrogenase: RLCC275e_01330, RLCC275e_32990.
* GTP <=> GMP. GTP + H2O <=> GMP + Diphosphate (R00426, EC 3.6.1.9). Catalysed by nucleoside triphosphate diphosphatase: mazG.
* GTP <=> Guanosine 3'-diphosphate 5'-triphosphate. ATP + GTP <=> AMP + Guanosine 3'-diphosphate 5'-triphosphate (R00429, EC 2.7.6.5). Catalysed by GTP diphosphokinase / guanosine-3',5'-bis(diphosphate) 3'-diphosphatase: RLCC275e_05800.
* Guanosine 3'-diphosphate 5'-triphosphate <=> Guanosine 3',5'-bis(diphosphate). Guanosine 3'-diphosphate 5'-triphosphate + H2O <=> Guanosine 3',5'-bis(diphosphate) + Orthophosphate (R03409, EC 3.6.1.11, 3.6.1.40). Catalysed by exopolyphosphatase / guanosine-5'-triphosphate,3'-diphosphate pyrophosphatase: RLCC275e_02245, ppx (RLCC275e_06280).
* Guanosine 3',5'-bis(diphosphate) <=> GDP. Guanosine 3',5'-bis(diphosphate) + H2O <=> GDP + Diphosphate (R00336, EC 3.1.7.2). Catalysed by GTP diphosphokinase / guanosine-3',5'-bis(diphosphate) 3'-diphosphatase: RLCC275e_05800.
* GDP <=> GTP. GTP + Pyruvate <=> GDP + Phosphoenolpyruvate (R00430, EC 2.7.1.40). Catalysed by pyruvate kinase: pyk.
* GTP <=> 3',5'-Cyclic GMP. GTP <=> 3',5'-Cyclic GMP + Diphosphate (R00434, EC 4.6.1.1). Catalysed by adenylate cyclase: RLCC275e_04125, RLCC275e_04875, RLCC275e_06290, RLCC275e_10075, RLCC275e_10330, RLCC275e_10375, RLCC275e_12130, RLCC275e_12245, RLCC275e_12675, RLCC275e_12680, RLCC275e_13600, RLCC275e_13660, RLCC275e_14230, RLCC275e_17570, RLCC275e_18625, RLCC275e_18730, RLCC275e_18735, RLCC275e_19315, RLCC275e_19430, RLCC275e_28560, RLCC275e_28605, RLCC275e_29920.
* Guanine <=> GMP. GMP + Diphosphate <=> Guanine + 5-Phospho-alpha-D-ribose 1-diphosphate (R01229, EC 2.4.2.22, 2.4.2.8). Catalysed by hypoxanthine phosphoribosyltransferase: hpt (RLCC275e_19815); xanthine phosphoribosyltransferase: gpt (RLCC275e_07850).
